# Butanoate metabolism - Chromobacterium sp. HL1
KEGG pathway chhl00650
Organism: Chromobacterium sp. HL1 (Prokaryotes > Bacteria > Betaproteobacteria > Neisseriales)
Genes are placed on KEGG's reference pathway by orthology. The organism may not use every step.
Only part of this genome's gene assignments is listed here.
Class: Metabolism > Carbohydrate metabolism

Reactions
* 4-Aminobutanoate <=> Succinate semialdehyde. 4-Aminobutanoate + 2-Oxoglutarate <=> Succinate semialdehyde + L-Glutamate (R01648, EC 2.6.1.19). Catalysed by 4-aminobutyrate aminotransferase: gabT (AB1Z25_02280).
* Butanal => Butanoyl-CoA. Butanal + CoA + NAD+ <=> Butanoyl-CoA + NADH + H+ (R01172, EC 1.2.1.10). Catalysed by acetaldehyde dehydrogenase / alcohol dehydrogenase: adhE (AB1Z25_03410).
